Cysteine metabolism in Komagataella phaffii GS115
Subsystem of P. pastoris model iMT1026 v3 (27410/group-assignment-2021-group-8-malonic-acid-in-k-phaffii), a genome-scale metabolic model of Komagataella phaffii GS115. It holds 9 reactions and 8 genes.

reaction | equation | compartment | EC | gene rule | PMID
CYSSm: cysteine synthase | O-Acetyl-L-serine + Hydrogen sulfide => H+ + Acetate + L-Cysteine | mitochondria | 2.5.1.47, 2.5.1.65 | PAS_chr2-1_0862 | -
CYSTH2SS: L-serine hydro-lyase (adding hydrogen sulfide, L-cysteine-forming) | L-Serine + Hydrogen sulfide => H2O + L-Cysteine | cytosol | 4.2.1.22 | PAS_chr2-2_0137 | -
CYSO: cysteine oxidase | Oxygen + L-Cysteine => H+ + 3-Sulfino-L-alanine | cytosol | 1.13.11.20 | PAS_chr2-2_0322 | -
3SALATAi: 3-sulfino-alanine transaminase (irreversible) | 2-Oxoglutarate + 3-Sulfino-L-alanine => L-Glutamate + 3-Sulfinylpyruvate | cytosol | 2.6.1.1 | PAS_chr1-1_0200 or PAS_chr4_0974 | -
3SPYRSP: 3-sulfinopyruvate hydrolase (spotaneous reaction) | H2O + 3-Sulfinylpyruvate => H+ + Pyruvate + Sulfite | cytosol | 3.13.1 | - | -
DKMPPDa: 5-(methylthio)-2,3-dioxopentyl-phosphate phosphohydrolase (isomerizing) | H2O + 2,3-diketo-5-methylthio-1-phosphopentane => H+ + Phosphate + 1,2-Dihydroxy-5-(methylthio)pent-1-en-3-one | cytosol | 3.1.3.77 | PAS_chr2-2_0446 | -
DKMPPDb: 1,2-dihydroxy-5-(methylthio)pent-1-en-3-one:oxygen oxidoreductase | Oxygen + 1,2-Dihydroxy-5-(methylthio)pent-1-en-3-one => H+ + Formate + 2-keto-4-methylthiobutyrate | cytosol | 1.13.11.54 | PAS_chr2-1_0422 | -
SLD: 3-sulfolactate:NAD+ oxidoreductase | H+ + NADH + 3-Sulfopyruvate <=> NAD+ + 3-Sulfolactate | cytosol | 1.1.1.272 | PAS_chr2-1_0360 | -
SERAT: serine O-acetyltransferase | L-Serine + Acetyl-CoA => CoA + O-Acetyl-L-serine | cytosol | 2.3.1.30 | - | -